Lactobacillus paracasei strain L9 (Tjmoutinho/Lactobacillus): Methane metabolism
Organism: Lacticaseibacillus paracasei
4 reactions and 8 genes.
The model file names no subsystems; reactions are grouped by the subsystem or pathway that their identifiers have in BiGG, VMH, KEGG or MetaCyc, so a group may be only a fragment of its pathway.

reaction | equation | compartment | EC | gene rule | PMID
D-arabino-hex-3-ulose-6-phosphate isomerase | D-arabino-6-Phospho-hex-3-ulose <-> D-fructose-6-phosphate | cytosol | 5.3.1.27 | 1597_._20_._peg_._427 or 1597_._20_._peg_._457 | -
ATP:D-fructose-6-phosphate 1-phosphotransferase | ATP + D-fructose-6-phosphate <-> ADP + H+ + D-fructose-1,6-bisphosphate | cytosol | 2.7.1.11 | 1597_._20_._peg_._1553 or 1597_._20_._peg_._1394 | -
D-Fructose-1,6-bisphosphate 1-phosphohydrolase | H2O + D-fructose-1,6-bisphosphate -> Phosphate + D-fructose-6-phosphate | cytosol | 3.1.3.11 | 1597_._20_._peg_._2193 or 1597_._20_._peg_._1395 | -
D-fructose-1,6-bisphosphate D-glyceraldehyde-3-phosphate-lyase (glycerone-phosphate-forming) | D-fructose-1,6-bisphosphate <-> Glycerone-phosphate + Glyceraldehyde3-phosphate | cytosol | 4.1.2.13 | 1597_._20_._peg_._252 or 1597_._20_._peg_._506 | -

Genes: 1597_._20_._peg_._1553, 1597_._20_._peg_._1394, 1597_._20_._peg_._2193, 1597_._20_._peg_._1395, 1597_._20_._peg_._252, 1597_._20_._peg_._506, 1597_._20_._peg_._427, 1597_._20_._peg_._457